A KEGG organism pathway
Organism: Tuanshanicoccus yangjingiae (Prokaryotes > Bacteria > Bacilli > Tuanshanicoccus)
Genes are placed on KEGG's reference pathway by orthology. The organism may not use every step.
Only part of this genome's gene assignments is listed here.

## Reaction sequence 1 (genes listed for only part of it)
Step 1: D-Fructose 6-phosphate => D-Glucosamine 6-phosphate. L-Glutamine + D-Fructose 6-phosphate <=> L-Glutamate + D-Glucosamine 6-phosphate (R00768, EC 2.6.1.16). Catalysed by glutamine---fructose-6-phosphate transaminase (isomerizing): glmS (JDW14_04375).
Step 2: D-Glucosamine 6-phosphate => alpha-D-Glucosamine 1-phosphate. Reaction R02060.
Step 3: alpha-D-Glucosamine 1-phosphate => N-Acetyl-alpha-D-glucosamine 1-phosphate. Acetyl-CoA + alpha-D-Glucosamine 1-phosphate <=> CoA + N-Acetyl-alpha-D-glucosamine 1-phosphate (R05332, EC 2.3.1.157). Catalysed by bifunctional UDP-N-acetylglucosamine pyrophosphorylase / glucosamine-1-phosphate N-acetyltransferase: glmU (JDW14_00120).
Step 4: N-Acetyl-alpha-D-glucosamine 1-phosphate => UDP-N-acetyl-alpha-D-glucosamine. UTP + N-Acetyl-alpha-D-glucosamine 1-phosphate <=> Diphosphate + UDP-N-acetyl-alpha-D-glucosamine (R00416, EC 2.7.7.23). Catalysed by bifunctional UDP-N-acetylglucosamine pyrophosphorylase / glucosamine-1-phosphate N-acetyltransferase: glmU.

## Further reactions
UDP-2-acetamido-2,6-dideoxy-beta-L-talose <=> UDP-N-acetyl-beta-L-fucosamine (R10676, EC 5.1.3.28). Catalysed by UDP-N-acetyl-L-fucosamine synthase: wecB (JDW14_07350).
D-Glucose 1-phosphate => UDP-glucose. UTP + D-Glucose 1-phosphate <=> Diphosphate + UDP-glucose (R00289, EC 2.7.7.9). Catalysed by UTP--glucose-1-phosphate uridylyltransferase: galU (JDW14_06330), galU (JDW14_08540).
alpha-D-Galactose 1-phosphate => UDP-alpha-D-galactose. UDP-glucose + alpha-D-Galactose 1-phosphate <=> D-Glucose 1-phosphate + UDP-alpha-D-galactose (R00955, EC 2.7.7.12). Catalysed by UDPglucose--hexose-1-phosphate uridylyltransferase: galT (JDW14_00700).
UDP-glucose <=> UDP-alpha-D-galactose (R00291, EC 5.1.3.2). Catalysed by UDP-glucose 4-epimerase: galE (JDW14_06305).
D-Glucose 1-phosphate => ADP-glucose. ATP + D-Glucose 1-phosphate <=> Diphosphate + ADP-glucose (R00948, EC 2.7.7.27). Catalysed by glucose-1-phosphate adenylyltransferase: JDW14_02055.
D-Fructose => D-Fructose 6-phosphate. ATP + D-Fructose <=> ADP + D-Fructose 6-phosphate (R00760, EC 2.7.1.4). Catalysed by fructokinase: JDW14_02040.

Name of this pathway: Biosynthesis of nucleotide sugars - Tuanshanicoccus yangjingiae
KEGG pathway tya01250
Class: Pathway map

## Modules complete in this genome
UDP-Glc biosynthesis, Glc => UDP-Glc (M00549)
UDP-Gal biosynthesis, Gal => UDP-Gal (M00554)
UDP-GlcNAc biosynthesis, prokaryotes, Fru-6P => UDP-GlcNAc (M00909)
UDP-MurNAc biosynthesis, Fru-6P => UDP-MurNAc (M00995)
UDP-Galf biosynthesis, UDP-Glc => UDP-Galf (M01004)
